Protein export - Lysinibacillus sp. Ag94
KEGG pathway lyq03060
Organism: Lysinibacillus sp. Ag94 (Prokaryotes > Bacteria > Bacilli > Lysinibacillus)
Derived from the reference map by orthology, which does not show that the pathway is active here.
Only part of this genome's gene assignments is listed here.
Class: Genetic Information Processing > Folding, sorting and degradation

Genes:
- ffs (MY533_00160): signal recognition particle 4.5S RNA [K01983]
- secA2 (MY533_02345): preprotein translocase subunit SecA [K03070; EC 7.4.2.8]
- secA (MY533_02600): preprotein translocase subunit SecA [K03070; EC 7.4.2.8]
- secE (MY533_21425): preprotein translocase subunit SecE [K03073]
- secG (MY533_18400): preprotein translocase subunit SecG [K03075]
- secY (MY533_21225): preprotein translocase subunit SecY [K03076]
- lepB (MY533_04365): signal peptidase I [K03100; EC 3.4.21.89]
- lepB (MY533_08915): signal peptidase I [K03100; EC 3.4.21.89]
- lepB (MY533_12415): signal peptidase I [K03100; EC 3.4.21.89]
- lspA (MY533_04025): signal peptidase II [K03101; EC 3.4.23.36]
- ffh (MY533_04335): signal recognition particle subunit SRP54 [K03106; EC 3.6.5.4]
- ftsY (MY533_04325): fused signal recognition particle receptor [K03110]
- tatC (MY533_00705): sec-independent protein translocase protein TatC [K03118]
- tatC (MY533_19635): sec-independent protein translocase protein TatC [K03118]
- yajC (MY533_15530): preprotein translocase subunit YajC [K03210]
- yidC (MY533_19870): YidC/Oxa1 family membrane protein insertase [K03217]
- yidC (MY533_22010): YidC/Oxa1 family membrane protein insertase [K03217]
- secDF (MY533_15510): SecD/SecF fusion protein [K12257]
